# Metabolic pathways - Borrelia finlandensis (part 2 of 2)
KEGG pathway bff01100
Organism: Borrelia finlandensis (Prokaryotes > Bacteria > Spirochaetota > Borreliella)
The steps and any description are KEGG's general ones. This genome's genes are matched to them by orthology.

Further reactions:
  Pyruvate <=> (S)-Lactate. (S)-Lactate + NAD+ <=> Pyruvate + NADH + H+ (R00703, EC 1.1.1.27). Catalysed by L-lactate dehydrogenase: QIA19_00960.
  D-Alanine <=> D-Alanyl-D-alanine. ATP + 2 D-Alanine <=> ADP + Orthophosphate + D-Alanyl-D-alanine (R01150, EC 6.3.2.4). Catalysed by D-alanine-D-alanine ligase: QIA19_01505.
  Phosphoenolpyruvate <=> Pyruvate. Nucleoside triphosphate + Pyruvate <=> NDP + Phosphoenolpyruvate (R02320, EC 2.7.1.40). Catalysed by pyruvate kinase: pyk.
  Glycerone phosphate <=> Methylglyoxal. Glycerone phosphate <=> Methylglyoxal + Orthophosphate (R01016, EC 4.2.3.3). Catalysed by methylglyoxal synthase: mgsA (QIA19_02315).
  D-Fructose 6-phosphate <=> D-Fructose 1,6-bisphosphate. Diphosphate + D-Fructose 6-phosphate <=> Orthophosphate + D-Fructose 1,6-bisphosphate (R00764, EC 2.7.1.90). Catalysed by diphosphate-dependent phosphofructokinase: QIA19_00635.
  GTP <=> Guanosine 3'-diphosphate 5'-triphosphate. ATP + GTP <=> AMP + Guanosine 3'-diphosphate 5'-triphosphate (R00429, EC 2.7.6.5). Catalysed by GTP diphosphokinase / guanosine-3',5'-bis(diphosphate) 3'-diphosphatase: spoT (QIA19_01495).
  Guanosine 3',5'-bis(diphosphate) <=> GDP. Guanosine 3',5'-bis(diphosphate) + H2O <=> GDP + Diphosphate (R00336, EC 3.1.7.2). Catalysed by GTP diphosphokinase / guanosine-3',5'-bis(diphosphate) 3'-diphosphatase: spoT.
  GDP <=> GTP. GTP + Pyruvate <=> GDP + Phosphoenolpyruvate (R00430, EC 2.7.1.40). Catalysed by pyruvate kinase: pyk.
  GTP <=> 3',5'-Cyclic GMP. GTP <=> 3',5'-Cyclic GMP + Diphosphate (R00434, EC 4.6.1.1). Catalysed by adenylate cyclase, class 2: cyaB (QIA19_04180).
  dGTP <=> dGMP. dGTP + H2O <=> dGMP + Diphosphate (R01855, EC 3.6.1.-). Catalysed by XTP/dITP diphosphohydrolase: rdgB (QIA19_01755).
  Tetrahydrofolate <=> 10-Formyltetrahydrofolate. L-Methionyl-tRNA + 10-Formyltetrahydrofolate <=> Tetrahydrofolate + N-Formylmethionyl-tRNA (R03940, EC 2.1.2.9). Catalysed by methionyl-tRNA formyltransferase: fmt (QIA19_00850).
  Adenosine <=> Adenine. Adenosine + Orthophosphate <=> Adenine + alpha-D-Ribose 1-phosphate (R01561, EC 2.4.2.1). Catalysed by purine-nucleoside/S-methyl-5'-thioadenosine phosphorylase / adenosine deaminase: pgeF.
  AMP <=> Adenine. AMP + Diphosphate <=> Adenine + 5-Phospho-alpha-D-ribose 1-diphosphate (R00190, EC 2.4.2.7). Catalysed by adenine phosphoribosyltransferase: QIA19_04455.
  ATP <=> 3',5'-Cyclic AMP. ATP <=> 3',5'-Cyclic AMP + Diphosphate (R00089, EC 4.6.1.1). Catalysed by adenylate cyclase, class 2: cyaB.
  dATP <=> dADP. dATP + Pyruvate <=> dADP + Phosphoenolpyruvate (R01138, EC 2.7.1.40). Catalysed by pyruvate kinase: pyk.
  dADP <=> dAMP. ATP + dAMP <=> ADP + dADP (R01547, EC 2.7.4.3). Catalysed by adenylate kinase: QIA19_02585.
  Hydrogen sulfide <=> Sulfur. Hydrogen sulfide + NAD+ <=> Sulfur + NADH + H+ (R10419, EC 1.8.1.18). Catalysed by CoA-dependent NAD(P)H sulfur oxidoreductase: QIA19_04205.
  Hydrogen sulfide <=> Sulfur. Hydrogen sulfide + NADP+ <=> Sulfur + NADPH + H+ (R10438, EC 1.8.1.18). Catalysed by CoA-dependent NAD(P)H sulfur oxidoreductase: QIA19_04205.
  1-(5'-Phosphoribosyl)-5-amino-4-imidazolecarboxamide <=> 5-Amino-4-imidazolecarboxyamide. 1-(5'-Phosphoribosyl)-5-amino-4-imidazolecarboxamide + Diphosphate <=> 5-Amino-4-imidazolecarboxyamide + 5-Phospho-alpha-D-ribose 1-diphosphate (R04378, EC 2.4.2.7). Catalysed by adenine phosphoribosyltransferase: QIA19_04455.
  Dimethylallyl diphosphate <=> tRNA containing 6-isopentenyladenosine. Dimethylallyl diphosphate + tRNA adenine <=> Diphosphate + tRNA containing 6-isopentenyladenosine (R01122, EC 2.5.1.75). Catalysed by tRNA dimethylallyltransferase: miaA (QIA19_04680).
  D-Fructose 1-phosphate <=> Glycerone phosphate. D-Fructose 1-phosphate <=> Glycerone phosphate + D-Glyceraldehyde (R02568, EC 4.1.2.13). Catalysed by fructose-bisphosphate aldolase, class II: fbaA.
  D-Fructose 1-phosphate <=> D-Fructose 1,6-bisphosphate. ATP + D-Fructose 1-phosphate <=> ADP + D-Fructose 1,6-bisphosphate (R13203, EC 2.7.1.56). Catalysed by 1-phosphofructokinase: pfkB (QIA19_03705).
  D-Fructose <=> D-Fructose 1-phosphate. Protein N(pi)-phospho-L-histidine + D-Fructose <=> Protein histidine + D-Fructose 1-phosphate (R03232, EC 2.7.1.202). Catalysed by fructose PTS system EIIBC or EIIC component: QIA19_02545, QIA19_03700.
  alpha-D-Glucose 6-phosphate <=> alpha-D-Glucose. Protein N(pi)-phospho-L-histidine + D-Glucose <=> Protein histidine + alpha-D-Glucose 6-phosphate (R02738, EC 2.7.1.199). Catalysed by sugar PTS system EIIA component: crr (QIA19_03315); maltose/glucose PTS system EIICB component: QIA19_00130, QIA19_01105, QIA19_03785.
  Cytidine <=> Uridine. Cytidine + H2O <=> Uridine + Ammonia (R01878, EC 3.5.4.5). Catalysed by cytidine deaminase: cdd (QIA19_03635).
  CMP <=> Cytidine. ATP + Cytidine <=> ADP + CMP (R00513, EC 2.7.1.48). Catalysed by uridine kinase: udk (QIA19_00610).
  CMP <=> Cytidine. UTP + Cytidine <=> UDP + CMP (R00516). Catalysed by uridine kinase: udk.
  CMP <=> Cytidine. GTP + Cytidine <=> GDP + CMP (R00517, EC 2.7.1.48). Catalysed by uridine kinase: udk.
  CMP <=> Cytidine. dATP + Cytidine <=> dADP + CMP (R01548). Catalysed by uridine kinase: udk.
  CMP <=> Cytidine. dGTP + Cytidine <=> dGDP + CMP (R02091). Catalysed by uridine kinase: udk.
  CMP <=> Cytidine. dCTP + Cytidine <=> dCDP + CMP (R02371). Catalysed by uridine kinase: udk.
  CMP <=> Cytidine. dUTP + Cytidine <=> dUDP + CMP (R02372). Catalysed by uridine kinase: udk.
  CDP <=> CMP. ATP + CMP <=> ADP + CDP (R00512, EC 2.7.4.25). Catalysed by CMP/dCMP kinase: cmk (QIA19_01165), cmk (QIA19_04670).
  dUDP <=> dUMP. ATP + dUMP <=> ADP + dUDP (R02098, EC 2.7.4.9). Catalysed by dTMP kinase: tmk.
  L-Serine <=> 5,10-Methylenetetrahydromethanopterin. L-Serine + 5,6,7,8-Tetrahydromethanopterin <=> 5,10-Methylenetetrahydromethanopterin + Glycine + H2O (R09099, EC 2.1.2.1). Catalysed by glycine hydroxymethyltransferase: glyA.
  Chitobiose <=> N-Acetyl-D-glucosamine. Chitobiose + H2O <=> 2 N-Acetyl-D-glucosamine (R00022, EC 3.2.1.52). Catalysed by beta-N-acetylhexosaminidase: QIA19_00545, QIA19_03645.
  UMP <=> Uridine. UTP + Uridine <=> UDP + UMP (R00967). Catalysed by uridine kinase: udk.
  UMP <=> Uridine. GTP + Uridine <=> GDP + UMP (R00968, EC 2.7.1.48). Catalysed by uridine kinase: udk.
  UMP <=> Uridine. ITP + Uridine <=> IDP + UMP (R00970). Catalysed by uridine kinase: udk.
  UMP <=> Uridine. dGTP + Uridine <=> dGDP + UMP (R01880). Catalysed by uridine kinase: udk.
  UMP <=> Uridine. dTTP + Uridine <=> dTDP + UMP (R02097). Catalysed by uridine kinase: udk.
  UMP <=> Uridine. dCTP + Uridine <=> dCDP + UMP (R02327). Catalysed by uridine kinase: udk.
  UMP <=> Uridine. dUTP + Uridine <=> dUDP + UMP (R02332). Catalysed by uridine kinase: udk.
  Thiamin diphosphate <=> Thiamin monophosphate. Thiamin diphosphate + H2O <=> Thiamin monophosphate + Orthophosphate (R00615, EC 3.6.1.-). Catalysed by ribosome biogenesis GTPase / thiamine phosphate phosphatase: rsgA.
  Thiamin diphosphate <=> Thiamin triphosphate. Thiamin diphosphate + ADP <=> Thiamin triphosphate + AMP (R11319, EC 2.7.4.3). Catalysed by adenylate kinase: QIA19_02585.
  Inositol 1-phosphate <=> myo-Inositol. Inositol 1-phosphate + H2O <=> myo-Inositol + Orthophosphate (R01185, EC 3.1.3.25). Catalysed by myo-inositol-1(or 4)-monophosphatase: QIA19_03135.
  meso-2,6-Diaminoheptanedioate <=> UDP-N-acetylmuramoyl-L-alanyl-gamma-D-glutamyl-meso-2,6-diaminopimelate. ATP + UDP-N-acetylmuramoyl-L-alanyl-D-glutamate + meso-2,6-Diaminoheptanedioate <=> ADP + Orthophosphate + UDP-N-acetylmuramoyl-L-alanyl-gamma-D-glutamyl-meso-2,6-diaminopimelate (R02788, EC 6.3.2.13). Catalysed by UDP-N-acetylmuramoyl-L-alanyl-D-glutamate--2,6-diaminopimelate ligase: QIA19_01510.
  UDP-N-acetylmuramoyl-L-alanyl-gamma-D-glutamyl-meso-2,6-diaminopimelate <=> UDP-N-acetylmuramoyl-L-alanyl-D-glutamyl-6-carboxy-L-lysyl-D-alanyl-D-alanine. ATP + UDP-N-acetylmuramoyl-L-alanyl-gamma-D-glutamyl-meso-2,6-diaminopimelate + D-Alanyl-D-alanine <=> ADP + Orthophosphate + UDP-N-acetylmuramoyl-L-alanyl-D-glutamyl-6-carboxy-L-lysyl-D-alanyl-D-alanine (R04617, EC 6.3.2.10). Catalysed by UDP-N-acetylmuramoyl-tripeptide--D-alanyl-D-alanine ligase: QIA19_02045.
  UDP-N-acetylmuramoyl-L-alanyl-D-glutamyl-6-carboxy-L-lysyl-D-alanyl-D-alanine <=> Undecaprenyl-diphospho-N-acetylmuramoyl-L-alanyl-D-glutamyl-meso-2,6-diaminopimeloyl-D-alanyl-D-alanine. UDP-N-acetylmuramoyl-L-alanyl-D-glutamyl-6-carboxy-L-lysyl-D-alanyl-D-alanine + di-trans,poly-cis-Undecaprenyl phosphate <=> UMP + Undecaprenyl-diphospho-N-acetylmuramoyl-L-alanyl-D-glutamyl-meso-2,6-diaminopimeloyl-D-alanyl-D-alanine (R05630, EC 2.7.8.13). Catalysed by phospho-N-acetylmuramoyl-pentapeptide-transferase: mraY (QIA19_02040).
  Undecaprenyl-diphospho-N-acetylmuramoyl-L-alanyl-D-glutamyl-meso-2,6-diaminopimeloyl-D-alanyl-D-alanine <=> Undecaprenyl-diphospho-N-acetylmuramoyl-(N-acetylglucosamine)-L-alanyl-D-glutamyl-meso-2,6-diaminopimeloyl-D-alanyl-D-alanine. Undecaprenyl-diphospho-N-acetylmuramoyl-L-alanyl-D-glutamyl-meso-2,6-diaminopimeloyl-D-alanyl-D-alanine + UDP-N-acetyl-alpha-D-glucosamine <=> Undecaprenyl-diphospho-N-acetylmuramoyl-(N-acetylglucosamine)-L-alanyl-D-glutamyl-meso-2,6-diaminopimeloyl-D-alanyl-D-alanine + UDP (R05032, EC 2.4.1.227). Catalysed by UDP-N-acetylglucosamine--N-acetylmuramyl-(pentapeptide) pyrophosphoryl-undecaprenol N-acetylglucosamine transferase: murG (QIA19_04400).
  Nicotinate D-ribonucleotide <=> Nicotinate. Nicotinate D-ribonucleotide + Diphosphate + ADP + Orthophosphate <=> Nicotinate + 5-Phospho-alpha-D-ribose 1-diphosphate + ATP + H2O + H+ (R01724, EC 6.3.4.21). Catalysed by nicotinate phosphoribosyltransferase: QIA19_03735.
  Nicotinate <=> Nicotinamide. Nicotinamide + H2O <=> Nicotinate + Ammonia (R01268, EC 3.5.1.19). Catalysed by nicotinamidase/pyrazinamidase: QIA19_05710.
  NAD+ <=> NADP+. ATP + NAD+ <=> ADP + NADP+ (R00104, EC 2.7.1.23). Catalysed by NAD+ kinase: QIA19_02075.
  dGDP <=> dGTP. dGTP + Pyruvate <=> dGDP + Phosphoenolpyruvate (R01858, EC 2.7.1.40). Catalysed by pyruvate kinase: pyk.
  dCDP <=> dCMP. ATP + dCMP <=> ADP + dCDP (R01665, EC 2.7.4.25). Catalysed by CMP/dCMP kinase: cmk.
  L-Alanine <=> D-Alanine (R00401, EC 5.1.1.1). Catalysed by alanine racemase: alr (QIA19_01310).
  L-Citrulline <=> L-Arginine. L-Arginine + H2O <=> L-Citrulline + Ammonia (R00552, EC 3.5.3.6). Catalysed by arginine deiminase: arcA (QIA19_04780).
  Pyridoxamine phosphate <=> Pyridoxamine. ATP + Pyridoxamine <=> ADP + Pyridoxamine phosphate (R02493, EC 2.7.1.35). Catalysed by pyridoxine kinase: QIA19_04405.
  Thymidine <=> dTMP. ATP + Thymidine <=> ADP + dTMP (R01567, EC 2.7.1.21). Catalysed by thymidine kinase: QIA19_04530.
  Maltose <=> D-Glucose. Amylose + n D-Glucose <=> n Maltose (R05196, EC 2.4.1.25). Catalysed by 4-alpha-glucanotransferase: malQ.
  Propanoate <=> Propanoyl phosphate. ATP + Propanoate <=> ADP + Propanoyl phosphate (R01353, EC 2.7.2.1). Catalysed by acetate kinase: QIA19_03660.
  D-Tagatose 6-phosphate <=> D-Tagatose 1,6-bisphosphate. D-Tagatose 6-phosphate + ATP <=> D-Tagatose 1,6-bisphosphate + ADP (R03236, EC 2.7.1.11). Catalysed by 6-phosphofructokinase 1: QIA19_04200.
  D-Tagatose 6-phosphate <=> D-Tagatose 1,6-bisphosphate. CTP + D-Tagatose 6-phosphate <=> CDP + D-Tagatose 1,6-bisphosphate (R03237, EC 2.7.1.11). Catalysed by 6-phosphofructokinase 1: QIA19_04200.
  D-Tagatose 6-phosphate <=> D-Tagatose 1,6-bisphosphate. UTP + D-Tagatose 6-phosphate <=> UDP + D-Tagatose 1,6-bisphosphate (R03238, EC 2.7.1.11). Catalysed by 6-phosphofructokinase 1: QIA19_04200.
  D-Tagatose 6-phosphate <=> D-Tagatose 1,6-bisphosphate. ITP + D-Tagatose 6-phosphate <=> IDP + D-Tagatose 1,6-bisphosphate (R03239, EC 2.7.1.11). Catalysed by 6-phosphofructokinase 1: QIA19_04200.
  myo-Inositol 4-phosphate <=> myo-Inositol. myo-Inositol 4-phosphate + H2O <=> myo-Inositol + Orthophosphate (R01186, EC 3.1.3.25). Catalysed by myo-inositol-1(or 4)-monophosphatase: QIA19_03135.
  3'-Phosphoadenylyl sulfate <=> Adenylyl sulfate. 3'-Phosphoadenylyl sulfate + H2O <=> Adenylyl sulfate + Orthophosphate (R00508, EC 3.1.3.7). Catalysed by bifunctional oligoribonuclease and PAP phosphatase NrnA: QIA19_03640.
  sn-Glycerol 3-phosphate <=> Glycerone phosphate. sn-Glycerol 3-phosphate + NAD+ <=> Glycerone phosphate + NADH + H+ (R00842, EC 1.1.1.94). Catalysed by glycerol-3-phosphate dehydrogenase (NAD(P)+): QIA19_02335.
  sn-Glycerol 3-phosphate <=> Glycerone phosphate. sn-Glycerol 3-phosphate + NADP+ <=> Glycerone phosphate + NADPH + H+ (R00844, EC 1.1.1.94). Catalysed by glycerol-3-phosphate dehydrogenase (NAD(P)+): QIA19_02335.
  sn-Glycerol 3-phosphate <=> Glycerol. ATP + Glycerol <=> ADP + sn-Glycerol 3-phosphate (R00847, EC 2.7.1.30). Catalysed by glycerol kinase: glpK (QIA19_01730).
  sn-Glycerol 3-phosphate <=> Glycerone phosphate. sn-Glycerol 3-phosphate + FAD <=> Glycerone phosphate + FADH2 (R00848, EC 1.1.5.3). Catalysed by glycerol-3-phosphate dehydrogenase: QIA19_01735.
  1,2-Diacyl-sn-glycerol <=> 1,2-Diacyl-3-alpha-D-glucosyl-sn-glycerol. UDP-glucose + 1,2-Diacyl-sn-glycerol <=> UDP + 1,2-Diacyl-3-alpha-D-glucosyl-sn-glycerol (R10850, EC 2.4.1.337). Catalysed by 1,2-diacylglycerol 3-alpha-glucosyltransferase: QIA19_02725.
  N-Acetyl-D-glucosamine 6-phosphate <=> D-Glucosamine 6-phosphate. N-Acetyl-D-glucosamine 6-phosphate + H2O <=> D-Glucosamine 6-phosphate + Acetate (R02059, EC 3.5.1.25). Catalysed by N-acetylglucosamine-6-phosphate deacetylase: nagA (QIA19_01265).
  N-Acetyl-D-glucosamine 6-phosphate <=> N-Acetyl-D-mannosamine 6-phosphate (R02087, EC 5.1.3.9). Catalysed by N-acylglucosamine-6-phosphate 2-epimerase: QIA19_03780.
  CDP-diacylglycerol <=> Phosphatidylglycerophosphate. CDP-diacylglycerol + sn-Glycerol 3-phosphate <=> CMP + Phosphatidylglycerophosphate (R01801, EC 2.7.8.5). Catalysed by CDP-diacylglycerol---glycerol-3-phosphate 3-phosphatidyltransferase: pgsA (QIA19_04170).
  D-Glucose 6-phosphate <=> D-Fructose 6-phosphate (R00771, EC 5.3.1.9). Catalysed by glucose-6-phosphate isomerase: QIA19_04215.
  Cys-Gly <=> Glycine + L-Cysteine. Cys-Gly + H2O <=> L-Cysteine + Glycine (R00899, EC 3.4.13.-). Catalysed by dipeptidase D: pepD (QIA19_03565).
  R-S-Cysteinylglycine <=> S-Substituted L-cysteine. R-S-Cysteinylglycine + H2O <=> S-Substituted L-cysteine + Glycine (R04951, EC 3.4.13.-). Catalysed by dipeptidase D: pepD.
  ITP <=> IMP. ITP + H2O <=> IMP + Diphosphate (R00720, EC 3.6.1.66). Catalysed by XTP/dITP diphosphohydrolase: rdgB.
  ITP <=> IDP. ATP + IDP <=> ADP + ITP (R00722, EC 2.7.4.6). Catalysed by nucleoside-diphosphate kinase: QIA19_02655.
  Nicotinamide D-ribonucleotide <=> NAD+. ATP + Nicotinamide D-ribonucleotide <=> Diphosphate + NAD+ (R00137, EC 2.7.7.18). Catalysed by nicotinate-nucleotide adenylyltransferase: nadD.
  Deoxycytidine <=> Deoxyuridine. Deoxycytidine + H2O <=> Deoxyuridine + Ammonia (R02485, EC 3.5.4.5). Catalysed by cytidine deaminase: cdd.
  Deoxyuridine <=> dUMP. ATP + Deoxyuridine <=> ADP + dUMP (R02099, EC 2.7.1.21). Catalysed by thymidine kinase: QIA19_04530.
  beta-D-Fructose 6-phosphate <=> alpha-D-Glucose 6-phosphate. alpha-D-Glucose 6-phosphate <=> beta-D-Fructose 6-phosphate (R02740, EC 5.3.1.9). Catalysed by glucose-6-phosphate isomerase: QIA19_04215.
  UDP-N-acetylmuramoyl-L-alanine <=> UDP-N-acetylmuramoyl-L-alanyl-D-glutamate. ATP + UDP-N-acetylmuramoyl-L-alanine + D-Glutamate <=> ADP + Orthophosphate + UDP-N-acetylmuramoyl-L-alanyl-D-glutamate (R02783, EC 6.3.2.9). Catalysed by UDP-N-acetylmuramoylalanine--D-glutamate ligase: murD (QIA19_03450).
  UDP-N-acetylmuramoyl-L-alanyl-gamma-D-glutamyl-L-lysine <=> UDPMurNAc(oyl-L-Ala-D-gamma-Glu-L-Lys-D-Ala-D-Ala). ATP + UDP-N-acetylmuramoyl-L-alanyl-gamma-D-glutamyl-L-lysine + D-Alanyl-D-alanine <=> ADP + Orthophosphate + UDPMurNAc(oyl-L-Ala-D-gamma-Glu-L-Lys-D-Ala-D-Ala) (R04573, EC 6.3.2.10). Catalysed by UDP-N-acetylmuramoyl-tripeptide--D-alanyl-D-alanine ligase: QIA19_02045.
  UDPMurNAc(oyl-L-Ala-D-gamma-Glu-L-Lys-D-Ala-D-Ala) <=> MurAc(oyl-L-Ala-D-gamma-Glu-L-Lys-D-Ala-D-Ala)-diphospho-undecaprenol. UDPMurNAc(oyl-L-Ala-D-gamma-Glu-L-Lys-D-Ala-D-Ala) + di-trans,poly-cis-Undecaprenyl phosphate <=> UMP + MurAc(oyl-L-Ala-D-gamma-Glu-L-Lys-D-Ala-D-Ala)-diphospho-undecaprenol (R05629, EC 2.7.8.13). Catalysed by phospho-N-acetylmuramoyl-pentapeptide-transferase: mraY.
  MurAc(oyl-L-Ala-D-gamma-Glu-L-Lys-D-Ala-D-Ala)-diphospho-undecaprenol <=> Undecaprenyl-diphospho-N-acetylmuramoyl-(N-acetylglucosamine)-L-alanyl-gamma-D-glutamyl-L-lysyl-D-alanyl-D-alanine. MurAc(oyl-L-Ala-D-gamma-Glu-L-Lys-D-Ala-D-Ala)-diphospho-undecaprenol + UDP-N-acetyl-alpha-D-glucosamine <=> Undecaprenyl-diphospho-N-acetylmuramoyl-(N-acetylglucosamine)-L-alanyl-gamma-D-glutamyl-L-lysyl-D-alanyl-D-alanine + UDP (R05662, EC 2.4.1.227). Catalysed by UDP-N-acetylglucosamine--N-acetylmuramyl-(pentapeptide) pyrophosphoryl-undecaprenol N-acetylglucosamine transferase: murG.
  XTP <=> Xanthosine 5'-phosphate. XTP + H2O <=> Xanthosine 5'-phosphate + Diphosphate (R02720, EC 3.6.1.66). Catalysed by XTP/dITP diphosphohydrolase: rdgB.
  Pantetheine <=> Pantetheine 4'-phosphate. ATP + Pantetheine <=> ADP + Pantetheine 4'-phosphate (R02971, EC 2.7.1.33). Catalysed by type III pantothenate kinase: QIA19_03150.
  3-Mercaptolactate <=> Mercaptopyruvate. 3-Mercaptolactate + NAD+ <=> Mercaptopyruvate + NADH + H+ (R03104, EC 1.1.1.27). Catalysed by L-lactate dehydrogenase: QIA19_00960.
  UDP-N-acetylmuramoyl-L-alanine <=> UDP-N-acetylmuramate. ATP + UDP-N-acetylmuramate + L-Alanine <=> ADP + Orthophosphate + UDP-N-acetylmuramoyl-L-alanine (R03193, EC 6.3.2.8). Catalysed by UDP-N-acetylmuramate--alanine ligase: murC (QIA19_04660).
  2',3'-Cyclic AMP <=> 3'-AMP. 2',3'-Cyclic AMP + H2O <=> 3'-AMP (R03537, EC 3.1.4.16). Catalysed by 2',3'-cyclic-nucleotide 2'-phosphodiesterase: QIA19_03060.
  2',3'-Cyclic UMP <=> 3'-UMP. 2',3'-Cyclic UMP + H2O <=> 3'-UMP (R03538, EC 3.1.4.16). Catalysed by 2',3'-cyclic-nucleotide 2'-phosphodiesterase: QIA19_03060.
  L-Selenocysteine <=> L-Alanine + Hydrogen selenide. L-Selenocysteine + Reduced acceptor <=> Hydrogen selenide + L-Alanine + Acceptor (R03599, EC 4.4.1.16). Catalysed by cysteine desulfurase / selenocysteine lyase: QIA19_00945.
  Glutaminyl-tRNA <=> L-Glutamyl-tRNA(Gln). Glutaminyl-tRNA + L-Glutamate + Orthophosphate + ADP <=> L-Glutamyl-tRNA(Gln) + L-Glutamine + ATP + H2O (R03905, EC 6.3.5.7). Catalysed by aspartyl-tRNA(Asn)/glutamyl-tRNA(Gln) amidotransferase subunit A: gatA (QIA19_02215); aspartyl-tRNA(Asn)/glutamyl-tRNA(Gln) amidotransferase subunit B: gatB (QIA19_02210); aspartyl-tRNA(Asn)/glutamyl-tRNA(Gln) amidotransferase subunit C: gatC (QIA19_02220).
  2',3'-Cyclic CMP <=> 3'-CMP. 2',3'-Cyclic CMP + H2O <=> 3'-CMP (R03929, EC 3.1.4.16). Catalysed by 2',3'-cyclic-nucleotide 2'-phosphodiesterase: QIA19_03060.
  L-Selenomethionine <=> Selenomethionyl-tRNA(Met). ATP + L-Selenomethionine + tRNA(Met) <=> AMP + Diphosphate + Selenomethionyl-tRNA(Met) (R04773, EC 6.1.1.10). Catalysed by methionyl-tRNA synthetase: metG (QIA19_03460).
  2',3'-Cyclic GMP <=> Guanosine 3'-phosphate. 2',3'-Cyclic GMP + H2O <=> Guanosine 3'-phosphate (R05135, EC 3.1.4.16). Catalysed by 2',3'-cyclic-nucleotide 2'-phosphodiesterase: QIA19_03060.

Other genes on the map:
  QIA19_00995: V-type ATP synthase subunit A [K02117; EC 7.1.2.2, 7.2.2.1]
  QIA19_00990: V-type ATP synthase subunit B [K02118]
  QIA19_00985: V-type ATP synthase subunit D [K02120]
  QIA19_01005: V-type ATP synthase subunit E [K02121]
  QIA19_00980: V-type ATP synthase subunit I [K02123]
  QIA19_00975: V-type ATP synthase subunit K [K02124]
  nagB (QIA19_01270): glucosamine-6-phosphate deaminase [K02564; EC 3.5.99.6]
  QIA19_01205: penicillin-binding protein [K03587; EC 3.4.16.4]
  QIA19_04225: PBP1A family penicillin-binding protein [K05366; EC 2.4.99.28, 3.4.16.4]
  mrdA (QIA19_04155): penicillin-binding protein 2 [K05515; EC 3.4.16.4]
  QIA19_03550: D-alanyl-D-alanine carboxypeptidase family protein [K07258; EC 3.4.16.4]
  QIA19_03435: M15 family metallopeptidase [K07260; EC 3.4.17.14]

Modules complete in this genome:
  Pyrimidine ribonucleotide biosynthesis, UMP => UDP/UTP,CDP/CTP (M00052)
  beta-Oxidation, acyl-CoA synthesis (M00086)
  Glycolysis, core module involving three-carbon compounds (M00002)
  PRPP biosynthesis, ribose-5P => PRPP (M00005)
  Pentose phosphate pathway, oxidative phase, glucose-6P => ribulose-5P (M00006)
  Coenzyme A biosynthesis, pantothenate => CoA (M00120)
  Phosphate acetyltransferase-acetate kinase pathway, acetyl-CoA => acetate (M00579)
  Sulfur reduction, sulfur => sulfide (M00986)
